One subsystem of AGORA2 Lactobacillus gasseri K7, a genome-scale metabolic model of Lactobacillus gasseri K7, version 2.01: 69 reactions and 34 genes.
Reactions are grouped by the subsystem they have in other AGORA2 strains.

reaction | equation | compartment | EC | gene rule | PMID
R07384 | CMP + 2 proton + Plasmenylethanolamine ⇌ 1-Alkenyl-2-acylglycerol + CDP-ethanolamine(1-) | cytoplasm | - | LK7_RS07840 or mraY | -
CDP-glycerol polyglycerophosphate glycerophosphotransferase | N-Acetyl-beta-D-mannosaminyl-1,4-N-acetyl-D- glucosaminyldiphosphoundecaprenol + 45 CDPglycerol ⇌ 45 CMP + 45 proton + Prenol-45n teichoic acid | cytoplasm | - | unknown gene and LK7_RS09335 | -
D-alanine-polyphosphoribitol ligase | 45 D-alanine + 45 ATP + Prenol-45n teichoic acid → 45 AMP + 45 Water + 45 Diphosphate + Prenol-45n teichoic acid-alanine substituted | cytoplasm | - | (LK7_RS00040 or LK7_RS00035) and LK7_RS00050 and LK7_RS00055 and (dltC or LK7_RS00045) | -
Teichoic acid D-alanine substituted export | Peptidoglycan polymer (n-1 subunits) + Prenol-45n teichoic acid-alanine substituted ⇌ glycerol teichoic acid (n=45), linked, D-ala substituted + Undecaprenyl phosphate | cytoplasm | - | - | -
UDP-N-acetylglucosamine:undecaprenylphosphate N-acetylglucosamine -1-phosphate transferase | UDP-N-acetyl-alpha-D-glucosamine(2-) + Undecaprenyl phosphate → UMP + Undecaprenyl diphospho N-acetyl-glucosamine | cytoplasm | 2.7.8.33 | LK7_RS08490 | -
Minor teichoic acid synthesis (n=30) | Water + 30 UDP-N-acetyl-D-galactosamine(2-) + 30 UDPglucose ⇌ minor teichoic acid (acetylgalactosamine glucose phosphate, n=30) + 30 UDP + 30 UMP | cytoplasm | - | - | -
phospho-N-acetylmuramoyl-pentapeptide-transferase (gamma-glutamate) | UDP-N-acetylmuramoyl-L-alanyl-gamma-D-glutamyl-L-lysyl-D-alanyl-D-alanine + Undecaprenyl phosphate → Undecaprenyl-diphospho-N-acetylmuramoyl-L-alanyl-gamma-D-glutamyl-L-lysyl-D-alanyl-D-alanine + UMP | cytoplasm | 2.7.8.13 | LK7_RS07840 or mraY | -
UDP-N-acetylglucosamine-N-acetylmuramyl-(pentapeptide)pyrophosphoryl-undecaprenol N-acetylglucosamine transferase | Undecaprenyl-diphospho-N-acetylmuramoyl-L-alanyl-gamma-D-glutamyl-L-lysyl-D-alanyl-D-alanine + UDP-N-acetyl-alpha-D-glucosamine(2-) → proton + Undecaprenyl-diphospho-N-acetylmuramoyl-(N-acetylglucosamine)-L-alanyl-gamma-D-glutamyl-L-lysyl-D-alanyl-D-alanine + UDP | cytoplasm | 2.4.1.227 | LK7_RS07830 or WP_020807161.1 | -
glutamine synthetase (uaaGgla) | ATP + Ammonium + Undecaprenyl-diphospho-N-acetylmuramoyl-(N-acetylglucosamine)-L-alanyl-gamma-D-glutamyl-L-lysyl-D-alanyl-D-alanine → ADP + proton + hydrogenphosphate + Undecaprenyl-diphospho-N-acetylmuramoyl-(N-acetylglucosamine)-L-alanyl-D-isoglutaminyl-L-lysyl-D-alanyl-D-alanine | cytoplasm | 6.3.1.2 | LK7_RS08705 | -
phospho-N-acetylmuramoyl-pentapeptide-transferase (meso-2,6-diaminopimelate) | Undecaprenyl phosphate + UDP-N-acetylmuramoyl-L-alanyl-D-glutamyl-meso-2,6-diaminopimeloyl-D-alanyl-D-alanine → Undecaprenyl-diphospho-N-acetylmuramoyl-L-alanyl-D-glutamyl-meso-2,6-diaminopimeloyl-D-alanyl-D-alanine + UMP | cytoplasm | 2.7.8.13 | mraY or LK7_RS07840 | -
UDP-N-acetylglucosamine-N-acetylmuramyl-(pentapeptide)pyrophosphoryl-undecaprenol N-acetylglucosamine transferase | UDP-N-acetyl-alpha-D-glucosamine(2-) + Undecaprenyl-diphospho-N-acetylmuramoyl-L-alanyl-D-glutamyl-meso-2,6-diaminopimeloyl-D-alanyl-D-alanine → proton + Undecaprenyl-diphospho-N-acetylmuramoyl-(N-acetylglucosamine)-L-ala-D-glu-meso-2,6-diaminopimeloyl-D-ala-D-ala + UDP | cytoplasm | 2.4.1.227 | LK7_RS07830 or WP_020807161.1 | -
glutamine synthetase (uaagmda) | ATP + Ammonium + Undecaprenyl-diphospho-N-acetylmuramoyl-(N-acetylglucosamine)-L-ala-D-glu-meso-2,6-diaminopimeloyl-D-ala-D-ala → ADP + proton + hydrogenphosphate + Undecaprenyl-diphospho-N-acetylmuramoyl-(N-acetylglucosamine)-L-alanyl-D-glutaminyl-meso-2,6-diaminopimeloyl-D-alanyl-D-alanine | cytoplasm | 6.3.1.2 | LK7_RS08705 | -
Peptidoglycan subunit synthesis | Peptidoglycan polymer (n-1 subunits) + proton + Undecaprenyl-diphospho-N-acetylmuramoyl-(N-acetylglucosamine)-L-ala-D-glu-meso-2,6-diaminopimeloyl-D-ala-D-ala → Peptidoglycan polymer (n subunits) + Carbon dioxide + Undecaprenyl diphosphate | cytoplasm | - | LK7_RS09030 or LK7_RS05460 or LK7_RS02725 | -
undecaprenyl-diphosphatase | Water + Undecaprenyl diphosphate → proton + hydrogenphosphate + Undecaprenyl phosphate | cytoplasm | 3.6.1.27 | - | -
Teichoic acid glucose substituted export | Peptidoglycan polymer (n-1 subunits) + Prenol-45n teichoic acid-glucose substituted ⇌ glycerol teichoic acid (n=45), linked, glucose substituted + Undecaprenyl phosphate | cytoplasm | - | - | -
Teichoic acid unsubstituted export | Peptidoglycan polymer (n-1 subunits) + Prenol-45n teichoic acid ⇌ glycerol teichoic acid (n=45), linked, unsubstituted + Undecaprenyl phosphate | cytoplasm | - | - | -
Polyglycerol-phosphate alpha-glucosyltransferase | Prenol-45n teichoic acid + 45 UDPglucose ⇌ 45 proton + Prenol-45n teichoic acid-glucose substituted + 45 UDP | cytoplasm | - | LK7_RS09370 | -
Ethanolamine ammonia-lyase | Ethanolamine → Acetaldehyde + Ammonium | cytoplasm | 4.3.1.7 | WP_020807950.1 or LK7_RS02495 | -
glucosamine-1-phosphate N-acetyltransferase | Acetyl-CoA + D-Glucosamine 1-phosphate → N-Acetyl-D-glucosamine 1-phosphate + Coenzyme A + proton | cytoplasm | 2.3.1.157 | 1334627.3.38_5_4.peg | -
glutamine synthetase (uaaAgld) | ATP + Ammonium + Undecaprenyl-diphospho-N-acetylmuramoyl-(N-acetylglucosamine)-L-alanyl-D-glutamyl-L-lysyl-D-alanyl-D-alanine → ADP + proton + hydrogenphosphate + Undecaprenyl-diphospho-N-acetylmuramoyl-(N-acetylglucosamine)-L-alanyl-D-glutaminyl-L-lysyl-D-alanyl-D-alanine | cytoplasm | 6.3.1.2 | LK7_RS08705 | -
Hexadecanoyl(palmitoyl)-glycerol-3-phosphate O-acyltransferase | Glycerol 3-phosphate + fa6coa,Iso-C16:0 CoA Isohexadecanoyl-CoA ⇌ 1-hexadecanoyl-sn-glycerol 3-phosphate + Coenzyme A | cytoplasm | - | LK7_RS05590 and LK7_RS04465 | -
phosphoglucosamine mutase | D-Glucosamine 1-phosphate ⇌ D-Glucosamine 6-phosphate | cytoplasm | 5.4.2.10 | 1334627.3.198_3.peg | -
Stearoyl-glycerol-3-phosphate O-acyltransferase | Glycerol 3-phosphate + Stearoyl-CoA (n-C18:0CoA) → 1-octadecanoyl-sn-glycerol 3-phosphate + Coenzyme A | cytoplasm | - | LK7_RS04465 and LK7_RS05590 | -
Tetradecanoyl-CoA(myristoyl)-glycerol-3-phosphate O-acyltransferase | Glycerol 3-phosphate + Tetradecanoyl-CoA (n-C14:0CoA) ⇌ 1-tetradecanoyl-sn-glycerol 3-phosphate + Coenzyme A | cytoplasm | - | LK7_RS04465 and LK7_RS05590 | -
DTDP-4-Dehydrorhamnose 3, 5-Epimerase | dTDP-4-dehydro-6-deoxy-alpha-D-glucose(2-) → dTDP-4-dehydro-6-deoxy-L-mannose(2-) | cytoplasm | 5.1.3.13 | LK7_RS06340 or WP_003647168.1 | -
myristoyl-lipoteichoic acid synthesis (n=24), linked, unsubstituted | 24 CDPglycerol + Diglucosyl-1,2 dimyristoylglycerol ⇌ 24 CMP + 24 proton + Myristoyllipoteichoic acid (n=24), linked, unsubstituted | cytoplasm | 2.7.8.12 | LK7_RS09335 | -
Myristoyl-lipoteichoic acid synthesis n=24 linked glucose substituted | Myristoyllipoteichoic acid (n=24), linked, unsubstituted + 24 UDPglucose ⇌ 24 proton + Myristoyllipoteichoic acid (n=24), linked, glucose substituted + 24 UDP | cytoplasm | - | LK7_RS09370 | -
Myristoyl-lipoteichoic acid synthesis n=24 unlinked D-alanine substituted | 24 D-alanine + 24 ATP + Myristoyllipoteichoic acid (n=24), linked, unsubstituted → 24 AMP + 24 Water + Myristoyllipoteichoic acid (n=24), linked, D-alanine substituted + 24 Diphosphate | cytoplasm | - | LK7_RS00035 or LK7_RS00040 | -
myristoyl-lipoteichoic acid synthesis (n=24), linked, N-acetylglucosamine substituted | Myristoyllipoteichoic acid (n=24), linked, unsubstituted + 24 UDP-N-acetyl-alpha-D-glucosamine(2-) ⇌ 24 proton + Myristoyllipoteichoic acid (n=24), linked, N-acetyl-D-glucosamine + 24 UDP | cytoplasm | 2.7.8.- | LK7_RS08490 | -
palmitoyl-lipoteichoic acid synthesis (n=24), linked, unsubstituted | 24 CDPglycerol + Diglucosyl-1,2 dipalmitoylglycerol ⇌ 24 CMP + 24 proton + Palmitoyllipoteichoic acid (n=24), linked, unsubstituted | cytoplasm | 2.7.8.12 | LK7_RS09335 | -
Palmitoyl-lipoteichoic acid synthesis n=24 linked glucose substituted | Palmitoyllipoteichoic acid (n=24), linked, unsubstituted + 24 UDPglucose ⇌ 24 proton + Palmitoyllipoteichoic acid (n=24), linked, glucose substituted + 24 UDP | cytoplasm | - | LK7_RS09370 | -
Palmitoyl-lipoteichoic acid synthesis n=24 unlinked D-alanine substituted | 24 D-alanine + 24 ATP + Palmitoyllipoteichoic acid (n=24), linked, unsubstituted → 24 AMP + 24 Water + Palmitoyllipoteichoic acid (n=24), linked, D-alanine substituted + 24 Diphosphate | cytoplasm | - | LK7_RS00035 or LK7_RS00040 | -
palmitoyl-lipoteichoic acid synthesis (n=24), linked, N-acetylglucosamine substituted | Palmitoyllipoteichoic acid (n=24), linked, unsubstituted + 24 UDP-N-acetyl-alpha-D-glucosamine(2-) ⇌ 24 proton + Palmitoyllipoteichoic acid (n=24), linked, N-acetyl-D-glucosamine + 24 UDP | cytoplasm | 2.7.8.- | LK7_RS08490 | -
stearoyl-lipoteichoic acid synthesis (n=24), linked, unsubstituted | 24 CDPglycerol + Diglucosyl-1,2 distearoylglycerol ⇌ 24 CMP + 24 proton + Stearoyllipoteichoic acid (n=24), linked, unsubstituted | cytoplasm | 2.7.8.12 | LK7_RS09335 | -
Stearoyl-lipoteichoic acsd synthesis n=24 linked glucose substituted | Stearoyllipoteichoic acid (n=24), linked, unsubstituted + 24 UDPglucose ⇌ 24 proton + Stearoyllipoteichoic acid (n=24), linked, glucose substituted + 24 UDP | cytoplasm | - | LK7_RS09370 | -
Stearoyl-lipoteichoic acid synthesis n=24 unlinked D-alanine substituted | 24 D-alanine + 24 ATP + Stearoyllipoteichoic acid (n=24), linked, unsubstituted → 24 AMP + 24 Water + 24 Diphosphate + Stearoyllipoteichoic acid (n=24), linked, D-alanine substituted | cytoplasm | - | LK7_RS00035 or LK7_RS00040 | -
stearoyl-lipoteichoic acid synthesis (n=24), linked, N-acetylglucosamine substituted | Stearoyllipoteichoic acid (n=24), linked, unsubstituted + 24 UDP-N-acetyl-alpha-D-glucosamine(2-) ⇌ 24 proton + Stearoyllipoteichoic acid (n=24), linked, N-acetyl-D-glucosamine + 24 UDP | cytoplasm | 2.7.8.- | LK7_RS08490 | -
anteisopentadecanoyl-lipoteichoic acid synthesis (n=24), linked, unsubstituted | 24 CDPglycerol + Diglucosyl-1,2 dianteisopentadecanoylglycerol ⇌ Anteisopentadecanoyllipoteichoic acid (n=24), linked, unsubstituted + 24 CMP + 24 proton | cytoplasm | 2.7.8.12 | LK7_RS09335 | -
Anteisopentadecanoyl-lipoteichoic acid synthesis n=24 linked glucose substituted | Anteisopentadecanoyllipoteichoic acid (n=24), linked, unsubstituted + 24 UDPglucose ⇌ Anteisopentadecanoyllipoteichoic acid (n=24), linked, glucose substituted + 24 proton + 24 UDP | cytoplasm | - | LK7_RS09370 | -
Anteisopentadecanoyl-lipoteichoic acid synthesis n=24 unlinked D-alanine substituted | Anteisopentadecanoyllipoteichoic acid (n=24), linked, unsubstituted + 24 D-alanine + 24 ATP → Anteisopentadecanoyllipoteichoic acid (n=24), linked, D-alanine substituted + 24 AMP + 24 Water + 24 Diphosphate | cytoplasm | - | LK7_RS00035 or LK7_RS00040 | -
anteisopentadecanoyl-lipoteichoic acid synthesis (n=24), linked, N-acetylglucosamine substituted | Anteisopentadecanoyllipoteichoic acid (n=24), linked, unsubstituted + 24 UDP-N-acetyl-alpha-D-glucosamine(2-) ⇌ Anteisopentadecanoyllipoteichoic acid (n=24), linked, N-acetyl-D-glucosamine + 24 proton + 24 UDP | cytoplasm | 2.7.8.- | LK7_RS08490 | -
anteisoheptadecanoyl-lipoteichoic acid synthesis (n=24), linked, unsubstituted | 24 CDPglycerol + Diglucosyl-1,2 dianteisoheptadecanoylglycerol ⇌ Anteisoheptadecanoyllipoteichoic acid (n=24), linked, unsubstituted + 24 CMP + 24 proton | cytoplasm | 2.7.8.12 | LK7_RS09335 | -
Anteisoheptadecanoyl-lipoteichoic acid synthesis n=24 linked glucose substituted | Anteisoheptadecanoyllipoteichoic acid (n=24), linked, unsubstituted + 24 UDPglucose ⇌ Anteisoheptadecanoyllipoteichoic acid (n=24), linked, glucose substituted + 24 proton + 24 UDP | cytoplasm | - | LK7_RS09370 | -
Anteisoheptadecanoyl-lipoteichoic acid synthesis n=24 unlinked D-alanine substituted | Anteisoheptadecanoyllipoteichoic acid (n=24), linked, unsubstituted + 24 D-alanine + 24 ATP → Anteisoheptadecanoyllipoteichoic acid (n=24), linked, D-alanine substituted + 24 AMP + 24 Water + 24 Diphosphate | cytoplasm | - | LK7_RS00035 or LK7_RS00040 | -
anteisoheptadecanoyl-lipoteichoic acid synthesis (n=24), linked, N-acetylglucosamine substituted | Anteisoheptadecanoyllipoteichoic acid (n=24), linked, unsubstituted + 24 UDP-N-acetyl-alpha-D-glucosamine(2-) ⇌ Anteisoheptadecanoyllipoteichoic acid (n=24), linked, N-acetyl-D-glucosamine + 24 proton + 24 UDP | cytoplasm | 2.7.8.- | LK7_RS08490 | -
isotetradecanoyl-lipoteichoic acid synthesis (n=24), linked, unsubstituted | 24 CDPglycerol + Diglucosyl-1,2 diisotetradecanoylglycerol ⇌ 24 CMP + 24 proton + Isotetradecanoyllipoteichoic acid (n=24), linked, unsubstituted | cytoplasm | 2.7.8.12 | LK7_RS09335 | -
Isotetradecanoyl-lipoteichoic acid synthesis n=24 linked glucose substituted | Isotetradecanoyllipoteichoic acid (n=24), linked, unsubstituted + 24 UDPglucose ⇌ 24 proton + Isotetradecanoyllipoteichoic acid (n=24), linked, glucose substituted + 24 UDP | cytoplasm | - | LK7_RS09370 | -
Isotetradecanoyl-lipoteichoic acid synthesis n=24 unlinked D-alanine substituted | 24 D-alanine + 24 ATP + Isotetradecanoyllipoteichoic acid (n=24), linked, unsubstituted → 24 AMP + 24 Water + Isotetradecanoyllipoteichoic acid (n=24), linked, D-alanine substituted + 24 Diphosphate | cytoplasm | - | LK7_RS00040 or LK7_RS00035 | -
isotetradecanoyl-lipoteichoic acid synthesis (n=24), linked, N-acetylglucosamine substituted | Isotetradecanoyllipoteichoic acid (n=24), linked, unsubstituted + 24 UDP-N-acetyl-alpha-D-glucosamine(2-) ⇌ 24 proton + Isotetradecanoyllipoteichoic acid (n=24), linked, N-acetyl-D-glucosamine + 24 UDP | cytoplasm | 2.7.8.- | LK7_RS08490 | -
isopentadecanoyl-lipoteichoic acid synthesis (n=24), linked, unsubstituted | 24 CDPglycerol + Diglucosyl-1,2 diisopentadecanoylglycerol ⇌ 24 CMP + 24 proton + Isopentadecanoyllipoteichoic acid (n=24), linked, unsubstituted | cytoplasm | 2.7.8.12 | LK7_RS09335 | -
Isopentadecanoyl-lipoteichoic acid synthesis n=24 linked glucose substituted | Isopentadecanoyllipoteichoic acid (n=24), linked, unsubstituted + 24 UDPglucose ⇌ 24 proton + Isopentadecanoyllipoteichoic acid (n=24), linked, glucose substituted + 24 UDP | cytoplasm | - | LK7_RS09370 | -
Isopentadecanoyl-lipoteichoic acid synthesis n=24 unlinked D-alanine substituted | 24 D-alanine + 24 ATP + Isopentadecanoyllipoteichoic acid (n=24), linked, unsubstituted → 24 AMP + 24 Water + Isopentadecanoyllipoteichoic acid (n=24), linked, D-alanine substituted + 24 Diphosphate | cytoplasm | - | LK7_RS00035 or LK7_RS00040 | -
isopentadecanoyl-lipoteichoic acid synthesis (n=24), linked, N-acetylglucosamine substituted | Isopentadecanoyllipoteichoic acid (n=24), linked, unsubstituted + 24 UDP-N-acetyl-alpha-D-glucosamine(2-) ⇌ 24 proton + Isopentadecanoyllipoteichoic acid (n=24), linked, N-acetyl-D-glucosamine + 24 UDP | cytoplasm | 2.7.8.- | LK7_RS08490 | -
isohexadecanoyl-lipoteichoic acid synthesis (n=24), linked, unsubstituted | 24 CDPglycerol + Diglucosyl-1,2 diisohexadecanoylglycerol ⇌ 24 CMP + 24 proton + Isohexadecanoyllipoteichoic acid (n=24), linked, unsubstituted | cytoplasm | 2.7.8.12 | LK7_RS09335 | -
Isohexadecanoyl-lipoteichoic acid synthesis n=24 linked glucose substituted | Isohexadecanoyllipoteichoic acid (n=24), linked, unsubstituted + 24 UDPglucose ⇌ 24 proton + Isohexadecanoyllipoteichoic acid (n=24), linked, glucose substituted + 24 UDP | cytoplasm | - | LK7_RS09370 | -
Isohexadecanoyl-lipoteichoic acid synthesis n=24 unlinked D-alanine substituted | 24 D-alanine + 24 ATP + Isohexadecanoyllipoteichoic acid (n=24), linked, unsubstituted → 24 AMP + 24 Water + Isohexadecanoyllipoteichoic acid (n=24), linked, D-alanine substituted + 24 Diphosphate | cytoplasm | - | LK7_RS00035 or LK7_RS00040 | -
isohexadecanoyl-lipoteichoic acid synthesis (n=24), linked, N-acetylglucosamine substituted | Isohexadecanoyllipoteichoic acid (n=24), linked, unsubstituted + 24 UDP-N-acetyl-alpha-D-glucosamine(2-) ⇌ 24 proton + Isohexadecanoyllipoteichoic acid (n=24), linked, N-acetyl-D-glucosamine + 24 UDP | cytoplasm | 2.7.8.- | LK7_RS08490 | -
isoheptadecanoyl-lipoteichoic acid synthesis (n=24), linked, unsubstituted | 24 CDPglycerol + Diglucosyl-1,2 diisoheptadecanoylglycerol ⇌ 24 CMP + 24 proton + Isoheptadecanoyllipoteichoic acid (n=24), linked, unsubstituted | cytoplasm | 2.7.8.12 | LK7_RS09335 | -
Isoheptadecanoyl-lipoteichoic acid synthesis n=24 linked glucose substituted | Isoheptadecanoyllipoteichoic acid (n=24), linked, unsubstituted + 24 UDPglucose ⇌ 24 proton + Isoheptadecanoyllipoteichoic acid (n=24), linked, glucose substituted + 24 UDP | cytoplasm | - | LK7_RS09370 | -
Isoheptadecanoyl-lipoteichoic acid synthesis n=24 unlinked D-alanine substituted | 24 D-alanine + 24 ATP + Isoheptadecanoyllipoteichoic acid (n=24), linked, unsubstituted → 24 AMP + 24 Water + Isoheptadecanoyllipoteichoic acid (n=24), linked, D-alanine substituted + 24 Diphosphate | cytoplasm | - | LK7_RS00040 or LK7_RS00035 | -
isoheptadecanoyl-lipoteichoic acid synthesis (n=24), linked, N-acetylglucosamine substituted | Isoheptadecanoyllipoteichoic acid (n=24), linked, unsubstituted + 24 UDP-N-acetyl-alpha-D-glucosamine(2-) ⇌ 24 proton + Isoheptadecanoyllipoteichoic acid (n=24), linked, N-acetyl-D-glucosamine + 24 UDP | cytoplasm | 2.7.8.- | LK7_RS08490 | -
UDP-N-acetylenolpyruvoylglucosamine reductase | proton + Nicotinamide adenine dinucleotide phosphate - reduced + UDP-N-acetyl-3-O-(1-carboxyvinyl)-D-glucosamine → Nicotinamide adenine dinucleotide phosphate + UDP-N-acetylmuramate | cytoplasm | 1.1.1.158 | LK7_RS08280 or murB | -
UDP-N-acetylmuramoyl-L-alanine synthetase | L-alanine + ATP + UDP-N-acetylmuramate → ADP + proton + hydrogenphosphate + UDP-N-acetylmuramoyl-L-alanine | cytoplasm | 6.3.2.8 | LK7_RS08925 | -
UDP-N-acetylmuramoyl-L-alanyl-D-glutamate synthetase | ATP + D-Glutamate + UDP-N-acetylmuramoyl-L-alanine → ADP + proton + hydrogenphosphate + UDP-N-acetylmuramoyl-L-alanyl-D-glutamate | cytoplasm | 6.3.2.9 | WP_020807162.1 or LK7_RS07835 | -
UDP-N-acetylmuramoyl-L-alanyl-D-glutamate:L-lysine ligase | ATP + L-lysine + UDP-N-acetylmuramoyl-L-alanyl-D-glutamate ⇌ ADP + proton + hydrogenphosphate + UDP-N-acetylmuramoyl-L-alanyl-alpha-D-glutamyl-L-lysine | cytoplasm | - | LpgJCM5343_RS06925 or LK7_RS08735 | -
UDP-N-acetylmuramoyl-L-alanyl-D-glutamyl-meso-2,6-diaminopimelate synthetase | meso-2,6-Diaminoheptanedioate + ATP + UDP-N-acetylmuramoyl-L-alanyl-D-glutamate → ADP + proton + hydrogenphosphate + UDP-N-acetylmuramoyl-L-alanyl-D-gamma-glutamyl-meso-2,6-diaminopimelate | cytoplasm | 6.3.2.13 | - | -
UDP-N-acetylmuramoyl-L-alanyl-D-glutamyl-meso-2,6-diaminopimeloyl-D-alanyl-D-alanine synthetase | D-Alanyl-D-alanine + ATP + UDP-N-acetylmuramoyl-L-alanyl-D-gamma-glutamyl-meso-2,6-diaminopimelate → ADP + proton + hydrogenphosphate + UDP-N-acetylmuramoyl-L-alanyl-D-glutamyl-meso-2,6-diaminopimeloyl-D-alanyl-D-alanine | cytoplasm | 6.3.2.15 | - | -
Undecaprenyl diphosphate synthase | Farnesyl diphosphate + 8 Isopentenyl diphosphate → 8 Diphosphate + Undecaprenyl diphosphate | cytoplasm | 2.5.1.31 | LK7_RS04630 | -
URFGTT | 2-Octaprenyl-6-methoxy-1,4-benzoquinone + S-Adenosyl-L-methionine → 2-Octaprenyl-3-methyl-6-methoxy-1,4-benzoquinone + S-Adenosyl-L-homocysteine + proton | cytoplasm | 2.1.1.- | 1334627.3.1097_13.peg | -

Genes: LK7_RS08490, LK7_RS00040, LK7_RS00035, LK7_RS00050, LK7_RS00055, dltC, LK7_RS00045, LpgJCM5343_RS06925, LK7_RS08735, LK7_RS07840, mraY, LK7_RS09335, WP_020807950.1, LK7_RS02495, 1334627.3.38_5_4.peg, LK7_RS08705, LK7_RS05590, LK7_RS04465, LK7_RS09030, LK7_RS05460, LK7_RS02725, 1334627.3.198_3.peg, LK7_RS09370, LK7_RS06340, WP_003647168.1, LK7_RS07830, WP_020807161.1, WP_020807162.1, LK7_RS07835, LK7_RS08925, LK7_RS08280, murB, LK7_RS04630, 1334627.3.1097_13.peg

Subsystem: Cell wall biosynthesis